L-arginine biosynthesis I (via L-ornithine) in Alistipes sp. HGB5
Subsystem of Generated by homology with MetaCyc database (JunGeng/Microbiota-D3), a genome-scale metabolic model of Alistipes sp. HGB5. It holds 3 reactions and 4 genes.

1. arginosuccinate synthetase;argininosuccinate synthase (ARGSUCCINSYN-RXN), EC 6.3.4.5
   ATP + L-aspartate + L-citrulline => AMP + L-arginino-succinate + diphosphate + H+  (system)
   Genes: WP_009597660.1
   Rhea 10932; KEGG R01954

2. argininosuccinate lyase;argininosuccinase (ARGSUCCINLYA-RXN), EC 4.3.2.1
   L-arginino-succinate <=> L-arginine + fumarate  (system)
   Genes: WP_009597661.1
   Rhea 24023; KEGG R01086

3. carbamoyl phosphate synthase;carbamoyl-phosphate synthetase;carbamoyl phosphate synthetase;glutamine-dependent carbamoyl-phosphate synthase;carbamoyl-phosphate synthase (glutamine-hydrolysing) (CARBPSYN-RXN), EC 6.3.5.5
   2 ATP + L-glutamine + hydrogencarbonate + H2O => 2 ADP + carbamoyl phosphate + L-glutamate + 2 H+ + phosphate  (system)
   Genes: WP_009597371.1 or WP_014775914.1
   Rhea 18634; KEGG R00575